A KEGG organism pathway
Organism: Wolbachia endosymbiont of Carposina sasakii (Prokaryotes > Bacteria > Alphaproteobacteria > Wolbachia)
Derived from the reference map by orthology, which does not show that the pathway is active here.

Reactions:
- D-Mannose 6-phosphate <=> D-Mannose 1-phosphate (R01818, EC 5.4.2.8). Catalysed by phosphomannomutase: wCauA_03620.
- D-Fructose 1,6-bisphosphate => D-Fructose 6-phosphate. D-Fructose 1,6-bisphosphate + H2O <=> D-Fructose 6-phosphate + Orthophosphate (R00762, EC 3.1.3.11). Catalysed by fructose-1,6-bisphosphatase II: glpX (wCauA_03640).
- D-Fructose 1,6-bisphosphate <=> D-Glyceraldehyde 3-phosphate. D-Fructose 1,6-bisphosphate <=> Glycerone phosphate + D-Glyceraldehyde 3-phosphate (R01068, EC 4.1.2.13). Catalysed by fructose-bisphosphate aldolase, class I: wCauA_01095.
- D-Glyceraldehyde 3-phosphate <=> Glycerone phosphate (R01015, EC 5.3.1.1). Catalysed by triosephosphate isomerase (TIM): wCauA_02620.
- D-Fructose 1-phosphate <=> Glycerone phosphate + D-Glyceraldehyde (R02568, EC 4.1.2.13). Catalysed by fructose-bisphosphate aldolase, class I: wCauA_01095.

The pathway described above: Fructose and mannose metabolism - Wolbachia endosymbiont of Carposina sasakii
KEGG pathway wec00051
Class: Metabolism > Carbohydrate metabolism
